Nitrotoluene degradation - Azotobacter vinelandii CA6
KEGG pathway avd00633
Organism: Azotobacter vinelandii CA6 (Prokaryotes > Bacteria > other Gammaproteobacteria > Azotobacter)
Genes are placed on KEGG's reference pathway by orthology. The organism may not use every step.
Class: Metabolism > Xenobiotics biodegradation and metabolism

[Reactions]
Trinitrotoluene => 4-Hydroxylamino-2,6-dinitrotoluene. Trinitrotoluene + 2 NADPH + 2 H+ <=> 4-Hydroxylamino-2,6-dinitrotoluene + 2 NADP+ + H2O (R08014, EC 1.-.-.-). Catalysed by nitroreductase / dihydropteridine reductase: AvCA6_24750; N-ethylmaleimide reductase: AvCA6_20830, nemA (AvCA6_21900), AvCA6_18430.
2,4-Diamino-6-nitrotoluene <=> 2,4-Diamino-6-hydroxylaminotoluene (R08034, EC 1.2.7.4). Catalysed by anaerobic carbon-monoxide dehydrogenase iron sulfur subunit: cooF (AvCA6_04500); anaerobic carbon-monoxide dehydrogenase catalytic subunit: cooS (AvCA6_04490).
Trinitrotoluene => 4-Hydroxylamino-2,6-dinitrotoluene. Trinitrotoluene + 2 NADH + 2 H+ <=> 4-Hydroxylamino-2,6-dinitrotoluene + 2 NAD+ + H2O (R08017, EC 1.-.-.-). Catalysed by nitroreductase / dihydropteridine reductase: AvCA6_24750; N-ethylmaleimide reductase: AvCA6_20830, nemA, AvCA6_18430.
Trinitrotoluene => 2-Hydroxylamino-4,6-dinitrotoluene. Trinitrotoluene + 2 NADH + 2 H+ <=> 2-Hydroxylamino-4,6-dinitrotoluene + 2 NAD+ + H2O (R08042, EC 1.-.-.-). Catalysed by nitroreductase / dihydropteridine reductase: AvCA6_24750; N-ethylmaleimide reductase: AvCA6_20830, nemA, AvCA6_18430.
